A KEGG organism pathway
Organism: Desulforapulum autotrophicum (Prokaryotes > Bacteria > Thermodesulfobacteriota > Desulforapulum)
Projected from a reference pathway through KEGG orthologs, so not all of it need apply to this organism.

Reactions
  2-Hydroxymuconate <=> gamma-Oxalocrotonate (R03966, EC 5.3.2.6). Catalysed by 4-oxalocrotonate tautomerase: nahJ (HRM2_18510), HRM2_43740.
  2-Hydroxy-5-methyl-cis,cis-muconate <=> 2-Oxo-5-methyl-cis-muconate (R05389, EC 5.3.2.6). Catalysed by 4-oxalocrotonate tautomerase: nahJ, HRM2_43740.
  2-Carboxy-2,5-dihydro-5-oxofuran-2-acetate => 2-Oxo-2,3-dihydrofuran-5-acetate. 2-Carboxy-2,5-dihydro-5-oxofuran-2-acetate <=> 2-Oxo-2,3-dihydrofuran-5-acetate + CO2 (R03470, EC 4.1.1.44). Catalysed by 4-carboxymuconolactone decarboxylase: pcaC (HRM2_38540).
  Phenol => 4-Hydroxybenzoate. 4-Hydroxybenzoate <=> Phenol + CO2 (R01238, EC 4.1.1.61). Catalysed by flavin prenyltransferase: HRM2_45960.
  1-Hydroxymethylnaphthalene => 1-Naphthaldehyde. 1-Hydroxymethylnaphthalene + NAD+ <=> 1-Naphthaldehyde + NADH + H+ (R06917, EC 1.1.1.1). Catalysed by alcohol dehydrogenase: adh4 (HRM2_15420).
  (2-Naphthyl)methanol => 2-Naphthaldehyde. (2-Naphthyl)methanol + NAD+ <=> 2-Naphthaldehyde + NADH + H+ (R06927, EC 1.1.1.1). Catalysed by alcohol dehydrogenase: adh4.

Name of this pathway: Degradation of aromatic compounds - Desulforapulum autotrophicum
KEGG pathway dat01220
Class: Pathway map
